Male whole body metabolic reconstruction, Harvetta. (Digital-Metabolic-Twin-Centre/gpuGEM): Transport, mitochondrial (part 9 of 13)
Organism: Homo sapiens
3106 reactions and 50 genes.

1894. Mitochondrial Carrier (Mc) Tcdb:2.A.29.8.3
   L-Carnitine [mitochondrion] + L-Acetylcarnitine [cytosol] <-> L-Carnitine [cytosol] + L-Acetylcarnitine [mitochondrion]
   Genes: SLC25A20

1895. HMR_2644
   L-Carnitine [cytosol] + Heptadecanoyl carnitine [mitochondrion] <-> L-Carnitine [mitochondrion] + Heptadecanoyl carnitine [cytosol]
   Genes: SLC22A9 or SLC22A1 or SLC25A20 or SLC25A29 or SLC22A4

1896. HMR_2764
   L-Carnitine [mitochondrion] + "4Z,7Z,10Z,13Z,16Z-Docosapentaenoylcarnitine" [cytosol] <-> L-Carnitine [cytosol] + "4Z,7Z,10Z,13Z,16Z-Docosapentaenoylcarnitine" [mitochondrion]
   Genes: SLC22A9 or SLC22A1 or SLC25A20 or SLC25A29 or SLC22A4

1897. HMR_4756, EC 3.1.1.13
   Protoporphyrin IX [cytosol] <-> Protoporphyrin IX [mitochondrion]
   Genes: ABCB6

1898. HMR_8776, EC 2.7.1.137
   Hydroxypyruvic acid [cytosol] <-> Hydroxypyruvic acid [mitochondrion]

1899. Uncoupling Protein
   Hydrogen Ion [compartment i] -> Hydrogen Ion [mitochondrion]
   Genes: SLC25A14 or UCP3 or UCP3 or UCP2 or SLC25A14 or UCP1 or SLC25A27

1900. 10-Formyltetrahydrofolate Mitochondrial Transport via Diffusion
   10-Formyltetrahydrofolate [cytosol] <-> 10-Formyltetrahydrofolate [mitochondrion]

1901. "24, 25-Dihydroxyvitamin D3 Transport from Mitochondria"
   Secalciferol [mitochondrion] -> Secalciferol [cytosol]

1902. 25-Hydroxyvitamin D3 Transport in Mitochondria
   Calcidiol [cytosol] -> Calcidiol [mitochondrion]

1903. 4-Aminobutanoate Mitochondrial Transport via Diffusion
   gamma-Aminobutyric acid [cytosol] <-> gamma-Aminobutyric acid [mitochondrion]

1904. "4-Methylpentanal Transport, Mitochondrial"
   4-Methylpentanal [cytosol] <-> 4-Methylpentanal [mitochondrion]

1905. "7-Glutamyl-Thf Transport, M Mitochondrial"
   Heptaglutamyl Folate (Thf) [mitochondrion] -> Heptaglutamyl Folate (Thf) [cytosol]

1906. Adenosine Faciliated Transport in Mitochondria
   Adenosine [cytosol] <-> Adenosine [mitochondrion]
   Genes: SLC29A1

1907. "S-Adenosyl-L-Methionine Reversible Transport, Mitochondrial"
   S-Adenosylmethionine [cytosol] + S-Adenosylhomocysteine [mitochondrion] <-> S-Adenosylhomocysteine [cytosol] + S-Adenosylmethionine [mitochondrion]
   Genes: SLC25A26 or SLC25A26 or SLC25A26

1908. "ADP/ATP Transporter, Mitochondrial", EC 2.7.4.6
   ADP [cytosol] + Adenosine triphosphate [mitochondrion] -> Adenosine triphosphate [cytosol] + ADP [mitochondrion]
   Genes: SLC25A4 or SLC25A6 or SLC25A5

1909. Beta-Alanine Reversible Mitochondrial Transport (Diffusion)
   beta-Alanine [cytosol] <-> beta-Alanine [mitochondrion]

1910. Cholesterol Intracellular Transport
   Cholesterol [compartment l] <-> Cholesterol [mitochondrion]
   Genes: STARD3

1911. Cholesterol Intracellular Transport
   Cholesterol [cytosol] <-> Cholesterol [mitochondrion]

1912. "CO2 Transport (Diffusion), Mitochondrial"
   Carbon dioxide [cytosol] <-> Carbon dioxide [mitochondrion]

1913. Transport of Coenzyme A
   Coenzyme A [cytosol] <-> Coenzyme A [mitochondrion]
   Genes: SLC25A16

1914. "Lipid, Flip-Flop Intracellular Transport"
   All Trans Decaprenyl Diphosphate [cytosol] <-> All Trans Decaprenyl Diphosphate [mitochondrion]

1915. Transport of dCDP via ATP Antiport
   Adenosine triphosphate [mitochondrion] + dCDP [cytosol] -> Adenosine triphosphate [cytosol] + dCDP [mitochondrion]
   Genes: SLC25A19

1916. "Transport of Formate, Mitochondrial", EC 4.99.1.1
   Formic acid [mitochondrion] <-> Formic acid [cytosol]

1917. "Fumarate Transport, Mitochondrial"
   Phosphate [mitochondrion] + Fumaric acid [cytosol] <-> Phosphate [cytosol] + Fumaric acid [mitochondrion]
   Genes: SLC25A10

1918. Mitochondrial Carrier (Mc) Tcdb:2.A.29.2.2, EC 4.1.2.27
   Fumaric acid [cytosol] + Succinic acid [mitochondrion] <-> Succinic acid [cytosol] + Fumaric acid [mitochondrion]
   Genes: SLC25A10

1919. "Succinate Transport, Mitochondrial", EC 2.4.99.8
   Phosphate [mitochondrion] + Succinic acid [cytosol] <-> Phosphate [cytosol] + Succinic acid [mitochondrion]
   Genes: SLC25A10

1920. Mitochondrial Carrier (Mc) Tcdb:2.A.29.7.2
   Citric acid [cytosol] + Succinic acid [mitochondrion] <-> Citric acid [mitochondrion] + Succinic acid [cytosol]
   Genes: SLC25A1

1921. "Citrate Transport, Mitochondrial"
   Citric acid [cytosol] + L-Malic acid [mitochondrion] <-> Citric acid [mitochondrion] + L-Malic acid [cytosol]
   Genes: SLC25A1

1922. Mitochondrial Carrier (Mc) Tcdb:2.A.29.7.2
   Citric acid [cytosol] + Isocitric acid [mitochondrion] <-> Citric acid [mitochondrion] + Isocitric acid [cytosol]
   Genes: SLC25A1

1923. Mitochondrial Carrier (Mc) Tcdb:2.A.29.7.2
   Oxoglutaric acid [cytosol] + Citric acid [mitochondrion] <-> Oxoglutaric acid [mitochondrion] + Citric acid [cytosol]
   Genes: SLC25A1

1924. Alpha-Ketoglutarate/Malate Transporter
   Oxoglutaric acid [mitochondrion] + L-Malic acid [cytosol] <-> Oxoglutaric acid [cytosol] + L-Malic acid [mitochondrion]
   Genes: SLC25A11 or SLC25A10

1925. Mitochondrial Carrier (Mc) Tcdb:2.A.29.2.2
   Oxoglutaric acid [cytosol] + Succinic acid [mitochondrion] <-> Oxoglutaric acid [mitochondrion] + Succinic acid [cytosol]
   Genes: SLC25A10

1926. "Malate Transport, Mitochondrial"
   Phosphate [mitochondrion] + L-Malic acid [cytosol] <-> Phosphate [cytosol] + L-Malic acid [mitochondrion]
   Genes: SLC25A10

1927. "Transport of Malate via Oxal Acetate Antiport, Mitochondrial", EC 3.2.1.18
   Oxalacetic acid [cytosol] + L-Malic acid [mitochondrion] <-> L-Malic acid [cytosol] + Oxalacetic acid [mitochondrion]

1928. Mitochondrial Carrier (Mc) Tcdb:2.A.29.7.2
   Isocitric acid [mitochondrion] + Oxalic acid [cytosol] <-> Isocitric acid [cytosol] + Oxalic acid [mitochondrion]
   Genes: SLC25A1

1929. Mitochondrial Carrier (Mc) Tcdb:2.A.29.2.7
   Phosphate [mitochondrion] + Oxalic acid [cytosol] <-> Phosphate [cytosol] + Oxalic acid [mitochondrion]
   Genes: SLC25A10

1930. "Glyoxylate Transport, Mitochondrial"
   Glyoxylic acid [cytosol] <-> Glyoxylic acid [mitochondrion]

1931. Glycerol-3-Phosphate Shuttle
   Glycerol 3-phosphate [cytosol] -> Glycerol 3-phosphate [mitochondrion]

1932. "Transport of Glycine, Passive, Mitochondrial"
   Glycine [cytosol] <-> Glycine [mitochondrion]

1933. "H2O Transport, Mitochondrial"
   Water [cytosol] <-> Water [mitochondrion]
   Genes: AQP8

1934. "Transport of Isoleucine, Mitochondrial ", EC 1.1.1.42
   L-Isoleucine [cytosol] <-> L-Isoleucine [mitochondrion]

1935. N-Acetyl-L-Aspartate Transport (Mitochondria to Cytosol)
   N-Acetyl-L-aspartic acid [mitochondrion] -> N-Acetyl-L-aspartic acid [cytosol]

1936. "Transport of peroxide Anion via Diffusion, Mitochondrial"
   Superoxide [cytosol] <-> Superoxide [mitochondrion]

1937. "Transport of Oxygen, (Diffusion)"
   Oxygen [cytosol] <-> Oxygen [mitochondrion]

1938. Phosphatidylethanolamine Scramblase
   Phosphatidylethanolamine [cytosol] <-> Phosphatidylethanolamine [mitochondrion]

1939. Transport of Heme
   Heme [mitochondrion] <-> Heme [cytosol]

1940. "Transport of Pregnenolone, Mitochondrial "
   Pregnenolone [cytosol] <-> Pregnenolone [mitochondrion]

1941. Phosphatidylserine Flippase
   Water [cytosol] + Adenosine triphosphate [cytosol] + Phosphatidylserine [cytosol] -> Hydrogen Ion [cytosol] + ADP [cytosol] + Phosphate [cytosol] + Phosphatidylserine [mitochondrion]
   Genes: ATP8A1 or ATP10A

1942. 3-Methyl-2-Oxobutanoate Mitochondrial Transport via Proton Symport
   Hydrogen Ion [cytosol] + alpha-Ketoisovaleric acid [cytosol] -> Hydrogen Ion [mitochondrion] + alpha-Ketoisovaleric acid [mitochondrion]

1943. Acetoacetate Mitochondrial Transport via H+ Symport
   Hydrogen Ion [cytosol] + Acetoacetic acid [cytosol] <-> Hydrogen Ion [mitochondrion] + Acetoacetic acid [mitochondrion]
   Genes: SLC16A1

1944. Acetone Mitochondrial Transport via Proton Symport
   Hydrogen Ion [cytosol] + Acetone [cytosol] <-> Hydrogen Ion [mitochondrion] + Acetone [mitochondrion]
   Genes: SLC16A1

1945. Acetate Mitochondrial Transport via Proton Symport
   Hydrogen Ion [cytosol] + Acetic acid [cytosol] <-> Hydrogen Ion [mitochondrion] + Acetic acid [mitochondrion]

1946. Arginine Mitochondrial Transport via Ornithine Carrier
   Hydrogen Ion [mitochondrion] + L-Arginine [cytosol] <-> Hydrogen Ion [cytosol] + L-Arginine [mitochondrion]
   Genes: SLC25A2 or SLC25A15

1947. 4-Methyl-2-Oxopentanoate Mitochondrial Transport via Proton Symport
   Hydrogen Ion [cytosol] + Ketoleucine [cytosol] -> Hydrogen Ion [mitochondrion] + Ketoleucine [mitochondrion]

1948. (R)-3-Hydroxybutanoate Mitochondrial Transport via H+ Symport
   Hydrogen Ion [cytosol] + (R)-3-Hydroxybutyric acid [cytosol] <-> Hydrogen Ion [mitochondrion] + (R)-3-Hydroxybutyric acid [mitochondrion]

1949. "L-Glutamate Reversible Transport via Proton Symport, Mitochondrial"
   Hydrogen Ion [cytosol] + L-Glutamic acid [cytosol] <-> Hydrogen Ion [mitochondrion] + L-Glutamic acid [mitochondrion]
   Genes: SLC25A18 or SLC25A12 or SLC25A22 or SLC25A13

1950. Facilitated Diffusion
   L-Glutamic acid [mitochondrion] + L-Proline [cytosol] -> L-Glutamic acid [cytosol] + L-Proline [mitochondrion]

1951. "Transport of Lysine via Ornithine Carrier, Mitochondrial"
   Hydrogen Ion [mitochondrion] + L-Lysine [cytosol] <-> Hydrogen Ion [cytosol] + L-Lysine [mitochondrion]
   Genes: SLC25A2 or SLC25A15

1952. "Transport of Iron (Fe2+), Mitochondrial"
   Hydrogen Ion [cytosol] + Fe2+ [cytosol] -> Hydrogen Ion [mitochondrion] + Fe2+ [mitochondrion]

1953. "Transport of Phenylpyruvate via Proton Symport, Mitochondrial"
   Hydrogen Ion [mitochondrion] + Phenylpyruvic acid [mitochondrion] <-> Hydrogen Ion [cytosol] + Phenylpyruvic acid [cytosol]
   Genes: MPC1 and MPC2

1954. Pyruvate Mitochondrial Transport via Proton Symport
   Hydrogen Ion [cytosol] + Pyruvic acid [cytosol] -> Hydrogen Ion [mitochondrion] + Pyruvic acid [mitochondrion]
   Genes: SLC16A1

1955. HMR_7758, EC 1.1.1.35, 1.3.3.6, 2.3.1.154, 2.3.1.16, 3.1.2.2, 4.2.1.17, 5.1.99.4, 6.2.1.-
   Hydrogen Ion [cytosol] + Choloyl-CoA [cytosol] <-> Hydrogen Ion [mitochondrion] + Choloyl-CoA [mitochondrion]
   Genes: DBI

1956. Ornithine Mitochondrial Transport Exchange with Citruline
   Hydrogen Ion [cytosol] + Ornithine [mitochondrion] + Citrulline [cytosol] <-> Hydrogen Ion [mitochondrion] + Ornithine [cytosol] + Citrulline [mitochondrion]
   Genes: SLC25A15 or SLC25A2

1957. Citrulline Mitochondrial Transport via Proton Antiport
   Citrulline [mitochondrion] <-> Citrulline [cytosol]
   Genes: SLC25A2 or SLC25A15

1958. Mitochondrial Carrier (Mc) Tcdb:2.A.29.19.1
   Hydrogen Ion [cytosol] + L-Arginine [cytosol] + Citrulline [mitochondrion] -> Hydrogen Ion [mitochondrion] + L-Arginine [mitochondrion] + Citrulline [cytosol]
   Genes: SLC25A2

1959. "Transport of 3-(4-Hydroxyphenyl)Lactate, Mitochondrial"
   Hydrogen Ion [cytosol] + Hydroxyphenyllactic acid [cytosol] <-> Hydrogen Ion [mitochondrion] + Hydroxyphenyllactic acid [mitochondrion]

1960. Transport Reaction
   Hydrogen Ion [cytosol] + L-Phenylalanine [cytosol] -> Hydrogen Ion [mitochondrion] + L-Phenylalanine [mitochondrion]

1961. Transport Reaction
   Hydrogen Ion [cytosol] + L-Phenylalanine [mitochondrion] -> Hydrogen Ion [mitochondrion] + L-Phenylalanine [cytosol]

1962. Mitochondrial Carrier (Mc) Tcdb:2.A.29.19.1
   Hydrogen Ion [cytosol] + L-Arginine [cytosol] + Ornithine [mitochondrion] -> Hydrogen Ion [mitochondrion] + Ornithine [cytosol] + L-Arginine [mitochondrion]
   Genes: SLC25A2

1963. Formiminotetrahydrofolate Cyclodeaminase (Ec 4.3.1.4), EC 3.2.1.18
   2 Hydrogen Ion + 5-Formiminotetrahydrofolic acid <-> Ammonia + "5,10-Methenyltetrahydrofolic acid"  (cytosol)
   Genes: FTCD or FTCD

1964. HMR_5101, EC 2.3.1.26
   Hydrogen Ion [cytosol] + L-Glutamine [cytosol] -> Hydrogen Ion [mitochondrion] + L-Glutamine [mitochondrion]

1965. Mitochondrial Carrier (Mc) Tcdb:2.A.29.19.1
   Hydrogen Ion [cytosol] + L-Lysine [cytosol] + Ornithine [mitochondrion] -> Hydrogen Ion [mitochondrion] + Ornithine [cytosol] + L-Lysine [mitochondrion]
   Genes: SLC25A2

1966. "5, 6, 7, 8-Tetrahydrofolate Transport, Diffusion, Mitochondrial"
   Tetrahydrofolic acid [cytosol] <-> Tetrahydrofolic acid [mitochondrion]

1967. Valine Reversible Mitochondrial Transport
   L-Valine [cytosol] <-> L-Valine [mitochondrion]

1968. 27 Hydroxy Cholesterol Transport
   27-Hydroxycholesterol [endoplasmic reticulum] <-> 27-Hydroxycholesterol [mitochondrion]

1969. Free Diffusion
   Ammonia [cytosol] <-> Ammonia [mitochondrion]

1970. Active Transport
   Putrescine [mitochondrion] <-> Putrescine [cytosol]

1971. Biosynthesis of Steroids Enzyme Catalyzed
   2 Water + 4a-Methylzymosterol -> 6 Hydrogen Ion + Carbon dioxide + Zymosterol intermediate 2  (endoplasmic reticulum)

1972. Transport Reaction
   L-Serine [cytosol] -> L-Serine [mitochondrion]

1973. Postulated Transport Reaction
   Palmitoleyl CoA [cytosol] <-> Palmitoleyl CoA [mitochondrion]

1974. Major Facilitator (Mfs) Tcdb:2.A.1.4.7
   Phosphate [mitochondrion] + Glycerol 3-phosphate [cytosol] -> Phosphate [cytosol] + Glycerol 3-phosphate [mitochondrion]
   Genes: SLC37A1

1975. Transport of dATP into Mitochondria
   Deoxyadenosine triphosphate [cytosol] -> Deoxyadenosine triphosphate [mitochondrion]

1976. Transport of dCTP into Mitochondria
   dCTP [cytosol] -> dCTP [mitochondrion]

1977. Transport of dGTP into Mitochondria
   dGTP [cytosol] -> dGTP [mitochondrion]

1978. Transport of Dihydroxyacetone Phosphate into Cytosol
   Dihydroxyacetone phosphate [mitochondrion] -> Dihydroxyacetone phosphate [cytosol]

1979. Transport of dTTP into Mitochondria
   Thymidine 5'-triphosphate [cytosol] -> Thymidine 5'-triphosphate [mitochondrion]

1980. Transport of Ubiquinone into Mitochondria
   Ubiquinone-1 [cytosol] <-> Ubiquinone-1 [mitochondrion]

1981. "Transport of Glycolate, Mitochondrial"
   Glycolic acid [mitochondrion] <-> Glycolic acid [cytosol]

1982. "Transport of Phosphatidate, Mitochondrial"
   Phosphatidate [cytosol] <-> Phosphatidate [mitochondrion]

1983. "Transport of Phosphatidyl Glycerol Phosphate, Mitochondrial"
   Phosphatidyl Glycerol Phosphate [mitochondrion] <-> Phosphatidyl Glycerol Phosphate [cytosol]

1984. "Transport of 2-Methyl-3-Oxo-Valerate, Mitochondrial"
   2-Methyl-3-Oxo-Valerate [mitochondrion] -> 2-Methyl-3-Oxo-Valerate [cytosol]

1985. "Transport of 4-Hydroxybenzoate, Mitochondrial"
   4-Hydroxybenzoic acid [mitochondrion] <-> 4-Hydroxybenzoic acid [cytosol]

1986. 7Alpha-Hydroxycholest-4-En-3-One 12Alpha-Hydroxylase, EC 1.14.13.95
   "(25R)-3alpha,7alpha,12alpha-Trihydroxy-5beta-cholestan-26-oyl-CoA" [cytosol] <-> "(25R)-3alpha,7alpha,12alpha-Trihydroxy-5beta-cholestan-26-oyl-CoA" [mitochondrion]
   Genes: CYP8B1

1987. HMR_5420, EC 3.1.1.13
   Fe2+ [cytosol] -> Fe2+ [mitochondrion]
   Genes: SLC25A37 or SLC25A28

1988. HMR_8776, EC 2.7.1.137
   Hydroxypyruvic acid [cytosol] <-> Hydroxypyruvic acid [mitochondrion]

1989. Uncoupling Protein
   Hydrogen Ion [compartment i] -> Hydrogen Ion [mitochondrion]
   Genes: SLC25A14 or UCP3 or UCP3 or UCP2 or SLC25A14 or UCP1 or SLC25A27

1990. 10-Formyltetrahydrofolate Mitochondrial Transport via Diffusion
   10-Formyltetrahydrofolate [cytosol] <-> 10-Formyltetrahydrofolate [mitochondrion]

1991. "24, 25-Dihydroxyvitamin D3 Transport from Mitochondria"
   Secalciferol [mitochondrion] -> Secalciferol [cytosol]

1992. 25-Hydroxyvitamin D3 Transport in Mitochondria
   Calcidiol [cytosol] -> Calcidiol [mitochondrion]

1993. "7-Glutamyl-Thf Transport, M Mitochondrial"
   Heptaglutamyl Folate (Thf) [mitochondrion] -> Heptaglutamyl Folate (Thf) [cytosol]

1994. "Aminoacetone Transport, Mitochondrial"
   Aminoacetone [mitochondrion] -> Aminoacetone [cytosol]

1995. Adenosine Faciliated Transport in Mitochondria
   Adenosine [cytosol] <-> Adenosine [mitochondrion]
   Genes: SLC29A1

1996. "S-Adenosyl-L-Methionine Reversible Transport, Mitochondrial"
   S-Adenosylmethionine [cytosol] + S-Adenosylhomocysteine [mitochondrion] <-> S-Adenosylhomocysteine [cytosol] + S-Adenosylmethionine [mitochondrion]
   Genes: SLC25A26 or SLC25A26 or SLC25A26

1997. Diffusion of S-Adenosyl-L-Homocysteine
   S-Adenosylhomocysteine [mitochondrion] <-> S-Adenosylhomocysteine [cytosol]

1998. Diffusion of S-Adenosyl-L-Methionine
   S-Adenosylmethionine [cytosol] <-> S-Adenosylmethionine [mitochondrion]

1999. "L-Asparagine Transport, Mitochondrial"
   L-Asparagine [cytosol] -> L-Asparagine [mitochondrion]

2000. "ADP/ATP Transporter, Mitochondrial", EC 2.7.4.6
   ADP [cytosol] + Adenosine triphosphate [mitochondrion] -> Adenosine triphosphate [cytosol] + ADP [mitochondrion]
   Genes: SLC25A4 or SLC25A6 or SLC25A5

2001. Cholesterol Intracellular Transport
   Cholesterol [compartment l] <-> Cholesterol [mitochondrion]
   Genes: STARD3

2002. Cholesterol Intracellular Transport
   Cholesterol [endoplasmic reticulum] <-> Cholesterol [mitochondrion]

2003. Cholesterol Intracellular Transport
   Cholesterol [cytosol] <-> Cholesterol [mitochondrion]

2004. Transport of Coenzyme A
   Coenzyme A [cytosol] <-> Coenzyme A [mitochondrion]
   Genes: SLC25A16

2005. "Lipid, Flip-Flop Intracellular Transport"
   All Trans Decaprenyl Diphosphate [cytosol] <-> All Trans Decaprenyl Diphosphate [mitochondrion]

2006. Deoyguanosine Transport in Mitochondria
   Deoxyguanosine [cytosol] <-> Deoxyguanosine [mitochondrion]

2007. Transport of dCDP via ATP Antiport
   Adenosine triphosphate [mitochondrion] + dCDP [cytosol] -> Adenosine triphosphate [cytosol] + dCDP [mitochondrion]
   Genes: SLC25A19

2008. "Transport of Formate, Mitochondrial", EC 4.99.1.1
   Formic acid [mitochondrion] <-> Formic acid [cytosol]

2009. Transport of Glycerol
   Glycerol [cytosol] <-> Glycerol [mitochondrion]

2010. "Transport of Glycine, Passive, Mitochondrial"
   Glycine [cytosol] <-> Glycine [mitochondrion]

2011. "H2O Transport, Mitochondrial"
   Water [cytosol] <-> Water [mitochondrion]
   Genes: AQP8

2012. Hydroxymethylglutaryl Coenzyme A Reversible Mitochondrial Transport
   3-Hydroxy-3-methylglutaryl-CoA [cytosol] <-> 3-Hydroxy-3-methylglutaryl-CoA [mitochondrion]

2013. "Transport of L-Leucine, Mitochondrial"
   L-Leucine [cytosol] <-> L-Leucine [mitochondrion]

2014. N-Acetyl-L-Aspartate Transport (Mitochondria to Cytosol)
   N-Acetyl-L-aspartic acid [mitochondrion] -> N-Acetyl-L-aspartic acid [cytosol]

2015. "Transport of peroxide Anion via Diffusion, Mitochondrial"
   Superoxide [cytosol] <-> Superoxide [mitochondrion]

2016. "Transport of Oxygen, (Diffusion)"
   Oxygen [cytosol] <-> Oxygen [mitochondrion]

2017. Phosphatidylethanolamine Scramblase
   Phosphatidylethanolamine [cytosol] <-> Phosphatidylethanolamine [mitochondrion]

2018. Transport of Heme
   Heme [mitochondrion] <-> Heme [cytosol]

2019. Phosphatidylserine Flippase
   Water [cytosol] + Adenosine triphosphate [cytosol] + Phosphatidylserine [cytosol] -> Hydrogen Ion [cytosol] + ADP [cytosol] + Phosphate [cytosol] + Phosphatidylserine [mitochondrion]
   Genes: ATP8A1 or ATP10A

2020. 3-Methyl-2-Oxobutanoate Mitochondrial Transport via Proton Symport
   Hydrogen Ion [cytosol] + alpha-Ketoisovaleric acid [cytosol] -> Hydrogen Ion [mitochondrion] + alpha-Ketoisovaleric acid [mitochondrion]

2021. Arginine Mitochondrial Transport via Ornithine Carrier
   Hydrogen Ion [mitochondrion] + L-Arginine [cytosol] <-> Hydrogen Ion [cytosol] + L-Arginine [mitochondrion]
   Genes: SLC25A2 or SLC25A15

2022. 4-Methyl-2-Oxopentanoate Mitochondrial Transport via Proton Symport
   Hydrogen Ion [cytosol] + Ketoleucine [cytosol] -> Hydrogen Ion [mitochondrion] + Ketoleucine [mitochondrion]

2023. "L-Glutamate Reversible Transport via Proton Symport, Mitochondrial"
   Hydrogen Ion [cytosol] + L-Glutamic acid [cytosol] <-> Hydrogen Ion [mitochondrion] + L-Glutamic acid [mitochondrion]
   Genes: SLC25A18 or SLC25A12 or SLC25A22 or SLC25A13

2024. Facilitated Diffusion
   L-Glutamic acid [mitochondrion] + L-Proline [cytosol] -> L-Glutamic acid [cytosol] + L-Proline [mitochondrion]

2025. "Transport of Lysine via Ornithine Carrier, Mitochondrial"
   Hydrogen Ion [mitochondrion] + L-Lysine [cytosol] <-> Hydrogen Ion [cytosol] + L-Lysine [mitochondrion]
   Genes: SLC25A2 or SLC25A15

2026. "Transport of Iron (Fe2+), Mitochondrial"
   Hydrogen Ion [cytosol] + Fe2+ [cytosol] -> Hydrogen Ion [mitochondrion] + Fe2+ [mitochondrion]

2027. Ornithine Mitochondrial Transport via Proton Antiport
   Hydrogen Ion [cytosol] + Ornithine [mitochondrion] <-> Hydrogen Ion [mitochondrion] + Ornithine [cytosol]
   Genes: SLC25A2 or SLC25A15

2028. "Transport of 3-(4-Hydroxyphenyl)Lactate, Mitochondrial"
   Hydrogen Ion [cytosol] + Hydroxyphenyllactic acid [cytosol] <-> Hydrogen Ion [mitochondrion] + Hydroxyphenyllactic acid [mitochondrion]

2029. "Transport of Phenylpyruvate via Proton Symport, Mitochondrial"
   Hydrogen Ion [mitochondrion] + Phenylpyruvic acid [mitochondrion] <-> Hydrogen Ion [cytosol] + Phenylpyruvic acid [cytosol]
   Genes: MPC1 and MPC2

2030. Pyruvate Mitochondrial Transport via Proton Symport
   Hydrogen Ion [cytosol] + Pyruvic acid [cytosol] -> Hydrogen Ion [mitochondrion] + Pyruvic acid [mitochondrion]
   Genes: SLC16A1

2031. HMR_7758, EC 1.1.1.35, 1.3.3.6, 2.3.1.154, 2.3.1.16, 3.1.2.2, 4.2.1.17, 5.1.99.4, 6.2.1.-
   Hydrogen Ion [cytosol] + Choloyl-CoA [cytosol] <-> Hydrogen Ion [mitochondrion] + Choloyl-CoA [mitochondrion]
   Genes: DBI

2032. Acetone Mitochondrial Transport via Proton Symport
   Hydrogen Ion [cytosol] + Acetone [cytosol] <-> Hydrogen Ion [mitochondrion] + Acetone [mitochondrion]
   Genes: SLC16A1

2033. Tcdb:2.A.1.13.5 Tcdb:2.A.1.13.1
   Hydrogen Ion [cytosol] + 2-Ketobutyric acid [mitochondrion] -> Hydrogen Ion [mitochondrion] + 2-Ketobutyric acid [cytosol]
   Genes: SLC16A7 or SLC16A1

2034. Transport Reaction
   Hydrogen Ion [cytosol] + L-Phenylalanine [cytosol] -> Hydrogen Ion [mitochondrion] + L-Phenylalanine [mitochondrion]

2035. Transport Reaction
   Hydrogen Ion [cytosol] + L-Phenylalanine [mitochondrion] -> Hydrogen Ion [mitochondrion] + L-Phenylalanine [cytosol]

2036. "Transport of 7Z, 10Z-Hexadecadienoic Acid into Cytosol"
   Hydrogen Ion [cytosol] + "7Z,10Z-Hexadecadienoic Acid" [mitochondrion] -> Hydrogen Ion [mitochondrion] + "7Z,10Z-Hexadecadienoic Acid" [cytosol]
   Genes: UCP1

2037. "5, 6, 7, 8-Tetrahydrofolate Transport, Diffusion, Mitochondrial"
   Tetrahydrofolic acid [cytosol] <-> Tetrahydrofolic acid [mitochondrion]

2038. Thymd Transport
   Thymidine [cytosol] <-> Thymidine [mitochondrion]
   Genes: SLC29A1

2039. 27 Hydroxy Cholesterol Transport
   27-Hydroxycholesterol [endoplasmic reticulum] <-> 27-Hydroxycholesterol [mitochondrion]

2040. "Transport of 26-Hydroxycholesterol, Intracellular"
   27-Hydroxycholesterol [mitochondrion] <-> 27-Hydroxycholesterol [cytosol]

2041. "Lipid, Flip-Flop Intracellular Transport"
   "3a,7a-Dihydroxy-5b-cholestane" [cytosol] <-> "3a,7a-Dihydroxy-5b-cholestane" [mitochondrion]

2042. "Lipid, Flip-Flop Intracellular Transport"
   "5-b-Cholestane-3a ,7a ,12a-triol" [cytosol] <-> "5-b-Cholestane-3a ,7a ,12a-triol" [mitochondrion]

2043. Mitochondrial Carrier (Mc) Tcdb:2.A.29.21.1
   Guanosine triphosphate [cytosol] + Guanosine diphosphate [mitochondrion] <-> Guanosine diphosphate [cytosol] + Guanosine triphosphate [mitochondrion]
   Genes: SLC25A6

2044. Free Diffusion
   Ammonia [cytosol] <-> Ammonia [mitochondrion]

2045. Active Transport
   Putrescine [mitochondrion] <-> Putrescine [cytosol]

2046. Biosynthesis of Steroids Enzyme Catalyzed
   2 Water + 4a-Methylzymosterol -> 6 Hydrogen Ion + Carbon dioxide + Zymosterol intermediate 2  (endoplasmic reticulum)

2047. Transport Reaction
   L-Serine [cytosol] -> L-Serine [mitochondrion]

2048. Postulated Transport Reaction
   Palmitoleyl CoA [cytosol] <-> Palmitoleyl CoA [mitochondrion]

2049. Transport of dATP into Mitochondria
   Deoxyadenosine triphosphate [cytosol] -> Deoxyadenosine triphosphate [mitochondrion]

2050. Transport of dGTP into Mitochondria
   dGTP [cytosol] -> dGTP [mitochondrion]

2051. Transport of Dihydroxyacetone Phosphate into Cytosol
   Dihydroxyacetone phosphate [mitochondrion] -> Dihydroxyacetone phosphate [cytosol]

2052. "Glutamate Semi-Aldehyde Transport, Mitochondrial"
   L-Glutamic gamma-semialdehyde [mitochondrion] <-> L-Glutamic gamma-semialdehyde [cytosol]

2053. "Diphopshate Transporter, Mitochondrial"
   Pyrophosphate [cytosol] <-> Pyrophosphate [mitochondrion]

2054. Transport of Ubiquinone into Mitochondria
   Ubiquinone-1 [cytosol] <-> Ubiquinone-1 [mitochondrion]

2055. "Transport of Acetyl Homoserine, Intracellular"
   Acetylhomoserine [mitochondrion] <-> Acetylhomoserine [cytosol]

2056. "Transport of Phosphatidate, Mitochondrial"
   Phosphatidate [cytosol] <-> Phosphatidate [mitochondrion]

2057. "Transport of L-Homoserine, Mitochondrial"
   L-Homoserine [mitochondrion] <-> L-Homoserine [cytosol]

2058. "Transport of Phosphatidyl Glycerol Phosphate, Mitochondrial"
   Phosphatidyl Glycerol Phosphate [mitochondrion] <-> Phosphatidyl Glycerol Phosphate [cytosol]

2059. Transport of Agmatinium into Cytosol
   Agmatine [mitochondrion] <-> Agmatine [cytosol]

2060. 7Alpha-Hydroxycholest-4-En-3-One 12Alpha-Hydroxylase, EC 1.14.13.95
   "(25R)-3alpha,7alpha,12alpha-Trihydroxy-5beta-cholestan-26-oyl-CoA" [cytosol] <-> "(25R)-3alpha,7alpha,12alpha-Trihydroxy-5beta-cholestan-26-oyl-CoA" [mitochondrion]
   Genes: CYP8B1

2061. HMR_8505, EC 3.1.3.78
   Lactaldehyde [cytosol] <-> Lactaldehyde [mitochondrion]

2062. Uncoupling Protein
   Hydrogen Ion [compartment i] -> Hydrogen Ion [mitochondrion]
   Genes: SLC25A14 or UCP3 or UCP3 or UCP2 or SLC25A14 or UCP1 or SLC25A27

2063. "5-Glutamyl-10Fthf Transport, Mitochondrial"
   10-Formyltetrahydrofolate-[Glu](5) [cytosol] -> 10-Formyltetrahydrofolate-[Glu](5) [mitochondrion]

2064. 10-Formyltetrahydrofolate Mitochondrial Transport via Diffusion
   10-Formyltetrahydrofolate [cytosol] <-> 10-Formyltetrahydrofolate [mitochondrion]

2065. "24, 25-Dihydroxyvitamin D3 Transport from Mitochondria"
   Secalciferol [mitochondrion] -> Secalciferol [cytosol]

2066. 25-Hydroxyvitamin D3 Transport in Mitochondria
   Calcidiol [cytosol] -> Calcidiol [mitochondrion]

2067. 4-Aminobutanoate Mitochondrial Transport via Diffusion
   gamma-Aminobutyric acid [cytosol] <-> gamma-Aminobutyric acid [mitochondrion]

2068. Adenosine Faciliated Transport in Mitochondria
   Adenosine [cytosol] <-> Adenosine [mitochondrion]
   Genes: SLC29A1

2069. "S-Adenosyl-L-Methionine Reversible Transport, Mitochondrial"
   S-Adenosylmethionine [cytosol] + S-Adenosylhomocysteine [mitochondrion] <-> S-Adenosylhomocysteine [cytosol] + S-Adenosylmethionine [mitochondrion]
   Genes: SLC25A26 or SLC25A26 or SLC25A26

2070. "L-Asparagine Transport, Mitochondrial"
   L-Asparagine [cytosol] -> L-Asparagine [mitochondrion]

2071. "ADP/ATP Transporter, Mitochondrial", EC 2.7.4.6
   ADP [cytosol] + Adenosine triphosphate [mitochondrion] -> Adenosine triphosphate [cytosol] + ADP [mitochondrion]
   Genes: SLC25A4 or SLC25A6 or SLC25A5

2072. Cholesterol Intracellular Transport
   Cholesterol [compartment l] <-> Cholesterol [mitochondrion]
   Genes: STARD3

2073. "CO2 Transport (Diffusion), Mitochondrial"
   Carbon dioxide [cytosol] <-> Carbon dioxide [mitochondrion]

2074. "Lipid, Flip-Flop Intracellular Transport"
   All Trans Decaprenyl Diphosphate [cytosol] <-> All Trans Decaprenyl Diphosphate [mitochondrion]

2075. Deoyguanosine Transport in Mitochondria
   Deoxyguanosine [cytosol] <-> Deoxyguanosine [mitochondrion]

2076. Dihydrofolate Reversible Mitochondrial Transport
   Dihydrofolic acid [cytosol] <-> Dihydrofolic acid [mitochondrion]

2077. Transport of dADP via ATP Antiport
   Adenosine triphosphate [mitochondrion] + dADP [cytosol] -> Adenosine triphosphate [cytosol] + dADP [mitochondrion]
   Genes: SLC25A19

2078. L-Glutamine Transport via Electroneutral Transporter
   L-Glutamine [cytosol] -> L-Glutamine [mitochondrion]

2079. Glycerol-3-Phosphate Shuttle
   Glycerol 3-phosphate [cytosol] -> Glycerol 3-phosphate [mitochondrion]

2080. Transport of Glycerol
   Glycerol [cytosol] <-> Glycerol [mitochondrion]

2081. "Transport of Glycine, Passive, Mitochondrial"
   Glycine [cytosol] <-> Glycine [mitochondrion]

2082. "H2O Transport, Mitochondrial"
   Water [cytosol] <-> Water [mitochondrion]
   Genes: AQP8

2083. Hydroxymethylglutaryl Coenzyme A Reversible Mitochondrial Transport
   3-Hydroxy-3-methylglutaryl-CoA [cytosol] <-> 3-Hydroxy-3-methylglutaryl-CoA [mitochondrion]

2084. "Transport of peroxide Anion via Diffusion, Mitochondrial"
   Superoxide [cytosol] <-> Superoxide [mitochondrion]

2085. "Transport of Oxygen, (Diffusion)"
   Oxygen [cytosol] <-> Oxygen [mitochondrion]

2086. Phosphatidylethanolamine Scramblase
   Phosphatidylethanolamine [cytosol] <-> Phosphatidylethanolamine [mitochondrion]

2087. Transport of Heme
   Heme [mitochondrion] <-> Heme [cytosol]

2088. "Propionate Transport, Diffusion"
   Propionic acid [cytosol] -> Propionic acid [mitochondrion]

2089. Phosphatidylserine Flippase
   Water [cytosol] + Adenosine triphosphate [cytosol] + Phosphatidylserine [cytosol] -> Hydrogen Ion [cytosol] + ADP [cytosol] + Phosphate [cytosol] + Phosphatidylserine [mitochondrion]
   Genes: ATP8A1 or ATP10A

2090. 4-Methyl-2-Oxopentanoate Mitochondrial Transport via Proton Symport
   Hydrogen Ion [cytosol] + Ketoleucine [cytosol] -> Hydrogen Ion [mitochondrion] + Ketoleucine [mitochondrion]

2091. Acetoacetate Mitochondrial Transport via H+ Symport
   Hydrogen Ion [cytosol] + Acetoacetic acid [cytosol] <-> Hydrogen Ion [mitochondrion] + Acetoacetic acid [mitochondrion]
   Genes: SLC16A1

2092. Acetone Mitochondrial Transport via Proton Symport
   Hydrogen Ion [cytosol] + Acetone [cytosol] <-> Hydrogen Ion [mitochondrion] + Acetone [mitochondrion]
   Genes: SLC16A1

2093. Acetate Mitochondrial Transport via Proton Symport
   Hydrogen Ion [cytosol] + Acetic acid [cytosol] <-> Hydrogen Ion [mitochondrion] + Acetic acid [mitochondrion]

2094. Arginine Mitochondrial Transport via Ornithine Carrier
   Hydrogen Ion [mitochondrion] + L-Arginine [cytosol] <-> Hydrogen Ion [cytosol] + L-Arginine [mitochondrion]
   Genes: SLC25A2 or SLC25A15

2095. Aspartate-Glutamate Mitochondrial Shuttle
   Hydrogen Ion [cytosol] + L-Glutamic acid [cytosol] + L-Aspartic acid [mitochondrion] -> Hydrogen Ion [mitochondrion] + L-Glutamic acid [mitochondrion] + L-Aspartic acid [cytosol]
   Genes: SLC25A12 or SLC25A13

2096. "L-Glutamate Reversible Transport via Proton Symport, Mitochondrial"
   Hydrogen Ion [cytosol] + L-Glutamic acid [cytosol] <-> Hydrogen Ion [mitochondrion] + L-Glutamic acid [mitochondrion]
   Genes: SLC25A18 or SLC25A12 or SLC25A22 or SLC25A13

2097. Facilitated Diffusion
   L-Glutamic acid [mitochondrion] + L-Proline [cytosol] -> L-Glutamic acid [cytosol] + L-Proline [mitochondrion]

2098. (R)-3-Hydroxybutanoate Mitochondrial Transport via H+ Symport
   Hydrogen Ion [cytosol] + (R)-3-Hydroxybutyric acid [cytosol] <-> Hydrogen Ion [mitochondrion] + (R)-3-Hydroxybutyric acid [mitochondrion]

2099. Ornithine Mitochondrial Transport Exchange with Citruline
   Hydrogen Ion [cytosol] + Ornithine [mitochondrion] + Citrulline [cytosol] <-> Hydrogen Ion [mitochondrion] + Ornithine [cytosol] + Citrulline [mitochondrion]
   Genes: SLC25A15 or SLC25A2

2100. Mitochondrial Carrier (Mc) Tcdb:2.A.29.19.1
   Hydrogen Ion [cytosol] + L-Lysine [cytosol] + Citrulline [mitochondrion] -> Hydrogen Ion [mitochondrion] + L-Lysine [mitochondrion] + Citrulline [cytosol]
   Genes: SLC25A2

2101. "Transport of 3-(4-Hydroxyphenyl)Lactate, Mitochondrial"
   Hydrogen Ion [cytosol] + Hydroxyphenyllactic acid [cytosol] <-> Hydrogen Ion [mitochondrion] + Hydroxyphenyllactic acid [mitochondrion]

2102. "Transport of Phenylpyruvate via Proton Symport, Mitochondrial"
   Hydrogen Ion [mitochondrion] + Phenylpyruvic acid [mitochondrion] <-> Hydrogen Ion [cytosol] + Phenylpyruvic acid [cytosol]
   Genes: MPC1 and MPC2

2103. "Transport of Iron (Fe2+), Mitochondrial"
   Hydrogen Ion [cytosol] + Fe2+ [cytosol] -> Hydrogen Ion [mitochondrion] + Fe2+ [mitochondrion]

2104. HMR_7757, EC 1.1.1.35, 1.3.3.6, 2.3.1.154, 2.3.1.16, 3.1.2.2, 4.2.1.17, 5.1.99.4, 6.2.1.-
   Hydrogen Ion [cytosol] + Succinyl-CoA [cytosol] <-> Hydrogen Ion [mitochondrion] + Succinyl-CoA [mitochondrion]
   Genes: DBI

2105. HMR_7758, EC 1.1.1.35, 1.3.3.6, 2.3.1.154, 2.3.1.16, 3.1.2.2, 4.2.1.17, 5.1.99.4, 6.2.1.-
   Hydrogen Ion [cytosol] + Choloyl-CoA [cytosol] <-> Hydrogen Ion [mitochondrion] + Choloyl-CoA [mitochondrion]
   Genes: DBI

2106. "Transport of Lysine via Ornithine Carrier, Mitochondrial"
   Hydrogen Ion [mitochondrion] + L-Lysine [cytosol] <-> Hydrogen Ion [cytosol] + L-Lysine [mitochondrion]
   Genes: SLC25A2 or SLC25A15

2107. Pyruvate Mitochondrial Transport via Proton Symport
   Hydrogen Ion [cytosol] + Pyruvic acid [cytosol] -> Hydrogen Ion [mitochondrion] + Pyruvic acid [mitochondrion]
   Genes: SLC16A1

2108. "Thiamine Transport in via Proton Symport, Mitochondrial"
   Hydrogen Ion [cytosol] + Thiamine [cytosol] -> Hydrogen Ion [mitochondrion] + Thiamine [mitochondrion]

2109. Tcdb:2.A.1.13.5 Tcdb:2.A.1.13.1
   Hydrogen Ion [cytosol] + 2-Ketobutyric acid [cytosol] -> Hydrogen Ion [mitochondrion] + 2-Ketobutyric acid [mitochondrion]
   Genes: SLC16A7 or SLC16A1

2110. Tcdb:2.A.1.13.5 Tcdb:2.A.1.13.1
   Hydrogen Ion [cytosol] + 2-Ketobutyric acid [mitochondrion] -> Hydrogen Ion [mitochondrion] + 2-Ketobutyric acid [cytosol]
   Genes: SLC16A7 or SLC16A1

2111. Transport Reaction
   Hydrogen Ion [cytosol] + L-Phenylalanine [mitochondrion] -> Hydrogen Ion [mitochondrion] + L-Phenylalanine [cytosol]

2112. Transport Reaction
   Hydrogen Ion [cytosol] + L-Phenylalanine [cytosol] -> Hydrogen Ion [mitochondrion] + L-Phenylalanine [mitochondrion]

2113. Mitochondrial Carrier (Mc) Tcdb:2.A.29.7.2
   Hydrogen Ion [cytosol] + Oxoglutaric acid [mitochondrion] + Citric acid [cytosol] -> Hydrogen Ion [mitochondrion] + Oxoglutaric acid [cytosol] + Citric acid [mitochondrion]
   Genes: SLC25A1

2114. Alpha-Ketoglutarate/Malate Transporter
   Oxoglutaric acid [mitochondrion] + L-Malic acid [cytosol] <-> Oxoglutaric acid [cytosol] + L-Malic acid [mitochondrion]
   Genes: SLC25A11 or SLC25A10

2115. "Citrate Transport, Mitochondrial"
   Citric acid [cytosol] + L-Malic acid [mitochondrion] <-> Citric acid [mitochondrion] + L-Malic acid [cytosol]
   Genes: SLC25A1

2116. "Malate Transport, Mitochondrial"
   Phosphate [mitochondrion] + L-Malic acid [cytosol] <-> Phosphate [cytosol] + L-Malic acid [mitochondrion]
   Genes: SLC25A10

2117. Mitochondrial Carrier (Mc) Tcdb:2.A.29.2.2
   Fumaric acid [cytosol] + L-Malic acid [mitochondrion] <-> L-Malic acid [cytosol] + Fumaric acid [mitochondrion]
   Genes: SLC25A10

2118. Mitochondrial Carrier (Mc) Tcdb:2.A.29.2.2, EC 4.1.2.27
   Fumaric acid [cytosol] + Succinic acid [mitochondrion] <-> Succinic acid [cytosol] + Fumaric acid [mitochondrion]
   Genes: SLC25A10

2119. Mitochondrial Carrier (Mc) Tcdb:2.A.29.7.2
   Isocitric acid [mitochondrion] + Succinic acid [cytosol] <-> Isocitric acid [cytosol] + Succinic acid [mitochondrion]
   Genes: SLC25A1

2120. Mitochondrial Carrier (Mc) Tcdb:2.A.29.7.2
   Hydrogen Ion [cytosol] + Oxoglutaric acid [mitochondrion] + cis-Aconitic acid [cytosol] -> Hydrogen Ion [mitochondrion] + Oxoglutaric acid [cytosol] + cis-Aconitic acid [mitochondrion]
   Genes: SLC25A1

2121. Mitochondrial Carrier (Mc) Tcdb:2.A.29.19.1
   Hydrogen Ion [cytosol] + Ornithine [cytosol] + L-Lysine [mitochondrion] -> Hydrogen Ion [mitochondrion] + L-Lysine [cytosol] + Ornithine [mitochondrion]
   Genes: SLC25A2

2122. "Transport of 7Z, 10Z-Hexadecadienoic Acid into Cytosol"
   Hydrogen Ion [cytosol] + "7Z,10Z-Hexadecadienoic Acid" [mitochondrion] -> Hydrogen Ion [mitochondrion] + "7Z,10Z-Hexadecadienoic Acid" [cytosol]
   Genes: UCP1

2123. 3-Methyl-2-Oxobutanoate Mitochondrial Transport via Proton Symport
   Hydrogen Ion [cytosol] + alpha-Ketoisovaleric acid [cytosol] -> Hydrogen Ion [mitochondrion] + alpha-Ketoisovaleric acid [mitochondrion]

2124. Mitochondrial Carrier (Mc) Tcdb:2.A.29.19.1
   Hydrogen Ion [cytosol] + Ornithine [cytosol] + Citrulline [mitochondrion] -> Hydrogen Ion [mitochondrion] + Ornithine [mitochondrion] + Citrulline [cytosol]
   Genes: SLC25A2

2125. Formiminotetrahydrofolate Cyclodeaminase (Ec 4.3.1.4), EC 3.2.1.18
   2 Hydrogen Ion + 5-Formiminotetrahydrofolic acid <-> Ammonia + "5,10-Methenyltetrahydrofolic acid"  (cytosol)
   Genes: FTCD or FTCD

2126. HMR_5101, EC 2.3.1.26
   Hydrogen Ion [cytosol] + L-Glutamine [cytosol] -> Hydrogen Ion [mitochondrion] + L-Glutamine [mitochondrion]

2127. "5, 6, 7, 8-Tetrahydrofolate Transport, Diffusion, Mitochondrial"
   Tetrahydrofolic acid [cytosol] <-> Tetrahydrofolic acid [mitochondrion]

2128. Thymd Transport
   Thymidine [cytosol] <-> Thymidine [mitochondrion]
   Genes: SLC29A1

2129. Valine Reversible Mitochondrial Transport
   L-Valine [cytosol] <-> L-Valine [mitochondrion]

2130. 27 Hydroxy Cholesterol Transport
   27-Hydroxycholesterol [endoplasmic reticulum] <-> 27-Hydroxycholesterol [mitochondrion]

2131. Mitochondrial Carrier (Mc) Tcdb:2.A.29.21.1
   Guanosine triphosphate [cytosol] + Guanosine diphosphate [mitochondrion] <-> Guanosine diphosphate [cytosol] + Guanosine triphosphate [mitochondrion]
   Genes: SLC25A6